Folate metabolism in Homo sapiens
Subsystem of blankName (QuantitativeBiology/ai-hackathon-humangem), a genome-scale metabolic model of Homo sapiens. It holds 64 reactions and 18 genes.

reaction | equation | compartment | EC | gene rule | PMID
5,6,7,8-tetrahydrobiopterin:NAD+ oxidoreductase | dihydrobiopterin + H+ + NADH <=> NAD+ + tetrahydrobiopterin | cytosol | 1.5.1.34 | QDPR | 7317032
dihydrofolate:NAD+ oxidoreductase | folate + NADH <=> dihydrofolate + NAD+ | cytosol | 1.5.1.3 | DHFR2 or DHFR | 15153070, 1631094, 6882460
5,6,7,8-tetrahydrofolate:NAD+ oxidoreductase | dihydrofolate + H+ + NADH <=> NAD+ + THF | cytosol | 1.5.1.3 | DHFR2 or DHFR | 15153070, 1631094, 6882460
MAR03972 | formaldehyde + THF => 5,10-methylene-THF + H2O | cytosol | - | - | -
5,10-methylenetetrahydrofolate:NADP+ oxidoreductase | 5,10-methenyl-THF + NADPH <=> 5,10-methylene-THF + NADP+ | cytosol | 1.5.1.5 | MTHFD1 | 12937168, 14597174, 15033905, 16171773, 23838, 3053686, 8218174
5-methyltetrahydrofolate:NADP+ oxidoreductase | 5,10-methylene-THF + 2 H+ + NADPH => 5-methyl-THF + NADP+ | cytosol | 1.5.1.20 | MTHFR | 7920641
5-methyltetrahydrofolate:NAD+ oxidoreductase | 5,10-methylene-THF + 2 H+ + NADH => 5-methyl-THF + NAD+ | cytosol | 1.5.1.20 | MTHFR | 1119805, 2383427
5,10-methylenetetrahydrofolate:NAD+ oxidoreductase | 5,10-methenyl-THF + NADH <=> 5,10-methylene-THF + NAD+ | cytosol | 1.5.1.5 | MTHFD1 | -
5,6,7,8-tetrahydrofolate:NADP+ oxidoreductase | dihydrofolate + H+ + NADPH <=> NADP+ + THF | cytosol | 1.5.1.3 | DHFR2 or DHFR | 15153070, 16171773, 1631094, 6882460, 962851
Formate:tetrahydrofolate ligase (ADP-forming) | ATP + formate + THF => 10-formyl-THF + ADP + Pi | cytosol | 3.5.4.9, 6.3.4.3 | MTHFD1 | 12024029, 16171773, 3053686
10-formyltetrahydrofolate:NADP+ oxidoreductase | 10-formyl-THF + H2O + NADP+ => CO2 + H+ + NADPH + THF | cytosol | 1.5.1.6 | ALDH1L2 or ALDH1L1 | 10204077, 12065246, 2733692, 3196754
MAR08108 | 4 ATP + 4 glutamate + THF => 4 ADP + 4 H+ + pentaglutamyl-folate(THF) + 4 Pi | cytosol | 6.3.2.17 | FPGS | -
MAR08109 | ATP + glutamate + pentaglutamyl-folate(THF) => ADP + H+ + hexaglutamyl-folate(THF) + Pi | cytosol | 6.3.2.17 | FPGS | -
MAR08110 | ATP + glutamate + hexaglutamyl-folate(THF) => ADP + H+ + heptaglutamyl-folate(THF) + Pi | cytosol | 6.3.2.17 | FPGS | -
5,10-Methenyltetrahydrofolate 5-hydrolase (decyclizing) | 10-formyl-THF + H+ <=> 5,10-methenyl-THF + H2O | cytosol | 3.5.4.9 | MTHFD1 | 12937168, 16171773, 3053686
5-Formiminotetrahydrofolate ammonia-lyase (cyclizing) | 5,10-methenyl-THF + NH3 <=> 5-formiminotetrahydrofolate + H+ | cytosol | 4.3.1.4 | FTCD | 10673422, 10773664, 14697341, 15272307, 7050870
10-Formyltetrahydrofolate:L-glutamate ligase (ADP-forming) | 10-formyl-THF + 4 ATP + 4 glutamate => 10-formyl-THF-glu(5) + 4 ADP + 4 H+ + 4 Pi | cytosol | 6.3.2.17 | FPGS | -
MAR07910 | 10-formyl-THF-glu(5) + ATP + glutamate => 10-formyl-THF-glu(6) + ADP + H+ + Pi | cytosol | 6.3.2.17 | FPGS | -
MAR07912 | 10-formyl-THF-glu(6) + ATP + glutamate => 10-formyl-THF-glu(7) + ADP + H+ + Pi | cytosol | 6.3.2.17 | FPGS | -
dihydrofolate:NADP+ oxidoreductase | folate + NADPH <=> dihydrofolate + NADP+ | cytosol | 1.5.1.3 | DHFR2 or DHFR | 15153070, 16171773, 1631094, 4396284, 6882460, 962851
MAR08105 | 4 ATP + dihydrofolate + 4 glutamate => 4 ADP + 4 H+ + pentaglutamyl-folate(DHF) + 4 Pi | cytosol | 6.3.2.17 | FPGS | -
MAR08106 | ATP + glutamate + pentaglutamyl-folate(DHF) => ADP + H+ + hexaglutamyl-folate(DHF) + Pi | cytosol | 6.3.2.17 | FPGS | -
MAR08107 | ATP + glutamate + hexaglutamyl-folate(DHF) => ADP + H+ + heptaglutamyl-folate(DHF) + Pi | cytosol | 6.3.2.17 | FPGS | -
dihydrofolate:NADP+ oxidoreductase | folate + NADPH => dihydrofolate + NADP+ | mitochondria | 1.5.1.3 | DHFR2 or DHFR | 15153070, 16171773, 1631094, 4396284, 6882460, 962851
5,6,7,8-tetrahydrofolate:NADP+ oxidoreductase | dihydrofolate + H+ + NADPH <=> NADP+ + THF | mitochondria | 1.5.1.3 | DHFR2 or DHFR | 15153070, 16171773, 1631094, 6882460, 962851
Formate:tetrahydrofolate ligase (ADP-forming) | ATP + formate + THF => 10-formyl-THF + ADP + Pi | mitochondria | 3.5.4.9, 6.3.4.3 | MTHFD2 or MTHFD1L or MTHFD2L | 12024029, 16171773, 3053686
5,10-Methenyltetrahydrofolate 5-hydrolase (decyclizing) | 10-formyl-THF + H+ <=> 5,10-methenyl-THF + H2O | mitochondria | 3.5.4.9 | MTHFD2 or MTHFD1L or MTHFD2L | 12937168, 16171773, 3053686
5,10-methylenetetrahydrofolate:NAD+ oxidoreductase | 5,10-methenyl-THF + NADH <=> 5,10-methylene-THF + NAD+ | mitochondria | 1.5.1.15 | MTHFD2 or MTHFD2L | 12024029, 1392622, 16171773, 3258307, 8218174
5,10-methylenetetrahydrofolate:NADP+ oxidoreductase | 5,10-methenyl-THF + NADPH <=> 5,10-methylene-THF + NADP+ | mitochondria | 1.5.1.5 | MTHFD2 or MTHFD1 or MTHFD1L | 12937168, 14597174, 15033905, 16171773, 23838, 3053686, 8218174
MAR04665 | 5,10-methenyl-THF + H2O => 5-formyl-THF + H+ | mitochondria | 2.1.2.10 | SHMT2 | 11087421
5-Formyltetrahydrofolate cyclo-ligase (ADP-forming) | 5-formyl-THF + ATP => 5,10-methenyl-THF + ADP + Pi | mitochondria | 6.3.3.2 | MTHFS | 12207015, 12764149, 8522195
10-Formyltetrahydrofolate:L-glutamate ligase (ADP-forming) | 10-formyl-THF + 4 ATP + 4 glutamate => 10-formyl-THF-glu(5) + 4 ADP + 4 H+ + 4 Pi | mitochondria | 6.3.2.17 | FPGS | -
MAR07911 | 10-formyl-THF-glu(5) + ATP + glutamate => 10-formyl-THF-glu(6) + ADP + H+ + Pi | mitochondria | 6.3.2.17 | FPGS | -
MAR07913 | 10-formyl-THF-glu(6) + ATP + glutamate => 10-formyl-THF-glu(7) + ADP + H+ + Pi | mitochondria | 6.3.2.17 | FPGS | -
MAR08115 | 4 ATP + 4 glutamate + THF => 4 ADP + 4 H+ + pentaglutamyl-folate(THF) + 4 Pi | mitochondria | 6.3.2.17 | FPGS | -
MAR08116 | ATP + glutamate + pentaglutamyl-folate(THF) => ADP + H+ + hexaglutamyl-folate(THF) + Pi | mitochondria | 6.3.2.17 | FPGS | -
MAR08117 | ATP + glutamate + hexaglutamyl-folate(THF) => ADP + H+ + heptaglutamyl-folate(THF) + Pi | mitochondria | 6.3.2.17 | FPGS | -
MAR08112 | 4 ATP + dihydrofolate + 4 glutamate => 4 ADP + 4 H+ + pentaglutamyl-folate(DHF) + 4 Pi | mitochondria | 6.3.2.17 | FPGS | -
MAR08113 | ATP + glutamate + pentaglutamyl-folate(DHF) => ADP + H+ + hexaglutamyl-folate(DHF) + Pi | mitochondria | 6.3.2.17 | FPGS | -
MAR08114 | ATP + glutamate + hexaglutamyl-folate(DHF) => ADP + H+ + heptaglutamyl-folate(DHF) + Pi | mitochondria | 6.3.2.17 | FPGS | -
5-Formyltetrahydrofolate:L-glutamate N-formiminotransferase | 5-formyl-THF + glutamate => H+ + THF + N-formyl-L-glutamate | cytosol | 2.1.2.5 | FTCD | -
GTP 3',8-cyclase [(8S)-3',8-cyclo-7,8-dihydroguanosine 5'-triphosphate-forming] | GTP + H2O => cPMP + PPi | cytosol | 4.1.99.18 | MOCS1 | -
thiocarboxylated molybdopterin synthase:cyclic pyranopterin phosphate sulfurtransferase | cPMP + 7 H+ + 8 NADPH + 2 PAPS => 8 H2O + molybdopterin + 8 NADP+ + 2 PAP | cytosol | - | MOCS2 | -
ATP:molybdopterin adenylyltransferase | ATP + H+ + molybdopterin => adenylated molybdopterin + PPi | cytosol | 2.7.7.75 | GPHN | -
MAR07922 | 10-formyl-THF-glu(7) + H2O => 10-formyl-THF-glu(6) + glutamate | extracellular | 3.4.19.9 | GGH | -
MAR07921 | 10-formyl-THF-glu(6) + H2O => 10-formyl-THF-glu(5) + glutamate | extracellular | 3.4.19.9 | GGH | -
MAR07920 | 10-formyl-THF-glu(5) + 4 H2O => 10-formyl-THF + 4 glutamate | extracellular | 3.4.19.9 | GGH | -
MAR07925 | 10-formyl-THF-glu(7) + H2O => 10-formyl-THF-glu(6) + glutamate | lysosome | 3.4.19.9 | GGH | -
MAR07919 | 10-formyl-THF-glu(6) + H2O => 10-formyl-THF-glu(5) + glutamate | lysosome | 3.4.19.9 | GGH | -
MAR07916 | 10-formyl-THF-glu(5) + 4 H2O => 10-formyl-THF + 4 glutamate | lysosome | 3.4.19.9 | GGH | -
MAR08139 | H2O + heptaglutamyl-folate(DHF) => glutamate + hexaglutamyl-folate(DHF) | extracellular | 3.4.19.9 | GGH | -
MAR08135 | H2O + hexaglutamyl-folate(DHF) => glutamate + pentaglutamyl-folate(DHF) | extracellular | 3.4.19.9 | GGH | -
MAR08129 | 4 H2O + pentaglutamyl-folate(DHF) => dihydrofolate + 4 glutamate | extracellular | 3.4.19.9 | GGH | -
MAR08140 | H2O + heptaglutamyl-folate(DHF) => glutamate + hexaglutamyl-folate(DHF) | lysosome | 3.4.19.9 | GGH | -
MAR08136 | H2O + hexaglutamyl-folate(DHF) => glutamate + pentaglutamyl-folate(DHF) | lysosome | 3.4.19.9 | GGH | -
MAR08130 | 4 H2O + pentaglutamyl-folate(DHF) => dihydrofolate + 4 glutamate | lysosome | 3.4.19.9 | GGH | -
MAR08141 | H2O + heptaglutamyl-folate(THF) => glutamate + hexaglutamyl-folate(THF) | extracellular | 3.4.19.9 | GGH | -
MAR08137 | H2O + hexaglutamyl-folate(THF) => glutamate + pentaglutamyl-folate(THF) | extracellular | 3.4.19.9 | GGH | -
tetrahydropteroyl-poly-gamma-glutamate gamma-glutamylhydrolase | 4 H2O + pentaglutamyl-folate(THF) => 4 glutamate + THF | extracellular | 3.4.19.9 | GGH | -
MAR08142 | H2O + heptaglutamyl-folate(THF) => glutamate + hexaglutamyl-folate(THF) | lysosome | 3.4.19.9 | GGH | -
MAR08138 | H2O + hexaglutamyl-folate(THF) => glutamate + pentaglutamyl-folate(THF) | lysosome | 3.4.19.9 | GGH | -
tetrahydropteroyl-poly-gamma-glutamate gamma-glutamylhydrolase | 4 H2O + pentaglutamyl-folate(THF) => 4 glutamate + THF | lysosome | 3.4.19.9 | GGH | -
5-Formyltetrahydrofolate cyclo-ligase (ADP-forming) | 5-formyl-THF + ATP => 5,10-methenyl-THF + ADP + Pi | cytosol | 6.3.3.2 | MTHFS | -
formate:NAD+ oxidoreductase | formate + NAD+ => CO2 + NADH | cytosol | 1.5.1.6 | ALDH1L2 or ALDH1L1 | -